431947.7 (emmamglass/Bacterial_Pathogens_GENRE_Database): Aminobenzoate degradation
Organism: Porphyromonas gingivalis ATCC 33277
4 reactions and 5 genes.
The model file names no subsystems; reactions are grouped by the subsystem or pathway that their identifiers have in BiGG, VMH, KEGG or MetaCyc, so a group may be only a fragment of its pathway.
Identifiers like pgn:PGN_1171 are KEGG genes, often of other species, which seem to stand in for this genome's matching genes.

reaction | equation | compartment | EC | gene rule | PMID
rxn07623_c: 3-hydroxy-5-oxohexanoyl-CoA:acetate CoA-transferase | 3-Hydroxy-5-oxohexanoate + Acetyl-CoA <-> 3-Hydroxy-5-oxohexanoyl-CoA + Acetate | cytosol | 2.8.3.-, 2.8.3.8 | pgn:PGN_1171 or pgi:PG_1066 | -
rxn03869_c: Acylamide aminohydrolase | Benzamide + H2O -> Benzoate + NH3 | cytosol | 3.5.1.4 | vei:Veis_0353 or lagg:B0E33_10030 | -
rxn06609_c: rxn06609 | (S)-4-Hydroxymandelate + A <-> 4-Hydroxybenzoylformate + AH2 | cytosol | 1.1.99.31 | bhm:D558_0941 | -
rxn07479_c: (S)-2-Hydroxy-2-Phenylacetate:Acceptor 2-Oxidoreductase | (S)-Mandelate + FMN <-> Benzoylformate + FMNH2 | cytosol | 1.1.99.31 | bhm:D558_0941 | -